Cardiolipin Biosynthesis CL(14:1(9Z)/14:1(9Z)/15:0/18:3(9Z,12Z,15Z)) (SMP0097000, PW098023)

Organism: Drosophila melanogaster
Category: Metabolic

Description:
Cardiolipin (CL) is an important component of the inner mitochondrial membrane where it constitutes about 20% of the total lipid composition. It is essential for the optimal function of numerous enzymes that are involved in mitochondrial energy metabolism (Wikipedia). Cardiolipin biosynthesis occurs mainly in the mitochondria, but there also exists an alternative synthesis route for CDP-diacylglycerol that takes place in the endoplasmic reticulum. This second route may supplement this pathway. All membrane-localized enzymes are coloured dark green in the image. First, dihydroxyacetone phosphate (or glycerone phosphate) from glycolysis is used by the cytosolic enzyme glycerol-3-phosphate dehydrogenase [NAD(+)] to synthesize sn-glycerol 3-phosphate. Second, the mitochondrial outer membrane enzyme glycerol-3-phosphate acyltransferase esterifies an acyl-group to the sn-1 position of sn-glycerol 3-phosphate to form 1-acyl-sn-glycerol 3-phosphate (lysophosphatidic acid or LPA). Third, the enzyme 1-acyl-sn-glycerol-3-phosphate acyltransferase converts LPA into phosphatidic acid (PA or 1,2-diacyl-sn-glycerol 3-phosphate) by esterifying an acyl-group to the sn-2 position of the glycerol backbone. PA is then transferred to the inner mitochondrial membrane to continue cardiolipin synthesis. Fourth, magnesium-dependent phosphatidate cytidylyltransferase catalyzes the conversion of PA into CDP-diacylglycerol. Fifth, CDP-diacylglycerol--glycerol-3-phosphate 3-phosphatidyltransferase synthesizes phosphatidylglycerophosphate (PGP). Sixth, phosphatidylglycerophosphatase and protein-tyrosine phosphatase dephosphorylates PGP to form phosphatidylglycerol (PG). Last, cardiolipin synthase catalyzes the synthesis of cardiolipin by transferring a phosphatidyl group from a second CDP-diacylglycerol to PG. It requires a divalent metal cation cofactor.

Proteins:
Phosphatidate cytidylyltransferase (CdsA-RA, B6IDT4); BcDNA.GH07066 (mino, Q9Y137); 1-acyl-sn-glycerol-3-phosphate acyltransferase (Agpat1, Q9VYJ4); Glycerol-3-phosphate dehydrogenase [NAD(+)], cytoplasmic (Gpdh, Q9VML0); CDP-diacylglycerol--glycerol-3-phosphate 3-phosphatidyltransferase (PL D, Q9VE36); Phosphatidylglycerophosphatase and protein-tyrosine phosphatase 1 (PTPMT1, Q9VCI6); Probable cardiolipin synthase (CMP-forming) (CLS, Q9VBN4)

Metabolites:
CDP-DG(14:1(9Z)/14:1(9Z)); CDP-DG(15:0/18:3(9Z,12Z,15Z)); CL(14:1(9Z)/14:1(9Z)/15:0/18:3(9Z,12Z,15Z)); Coenzyme A; Cytidine monophosphate; Cytidine triphosphate; Dihydroxyacetone phosphate; Glycerol 3-phosphate; Hydrogen Ion; LPA(14:1(9Z)/0:0); Myristoleoyl-CoA; NAD; NADH; PA(14:1(9Z)/14:1(9Z)); PG(14:1(9Z)/14:1(9Z)); PGP(14:1(9Z)/14:1(9Z)); Phosphate; Pyrophosphate; Water

Reactions:
1. NADH + Dihydroxyacetone phosphate + Hydrogen Ion => NAD + Glycerol 3-phosphate; enzyme: Glycerol-3-phosphate dehydrogenase [NAD(+)], cytoplasmic (Gpdh)
2. Myristoleoyl-CoA + Glycerol 3-phosphate => Coenzyme A + LPA(14:1(9Z)/0:0); enzyme: BcDNA.GH07066 (mino)
3. Myristoleoyl-CoA + LPA(14:1(9Z)/0:0) => Coenzyme A + PA(14:1(9Z)/14:1(9Z)); enzyme: 1-acyl-sn-glycerol-3-phosphate acyltransferase (Agpat1)
4. Transport: PA(14:1(9Z)/14:1(9Z)) [Mitochondrial Outer Membrane] => PA(14:1(9Z)/14:1(9Z)) [Mitochondrial Inner Membrane]
5. Cytidine triphosphate + PA(14:1(9Z)/14:1(9Z)) => CDP-DG(14:1(9Z)/14:1(9Z)) + Pyrophosphate; enzyme: Phosphatidate cytidylyltransferase (CdsA-RA); EC 2.7.7.41
6. CDP-DG(14:1(9Z)/14:1(9Z)) + Glycerol 3-phosphate => Cytidine monophosphate + PGP(14:1(9Z)/14:1(9Z)); enzyme: CDP-diacylglycerol--glycerol-3-phosphate 3-phosphatidyltransferase (PL D); EC 2.7.8.5
7. Water + PGP(14:1(9Z)/14:1(9Z)) => PG(14:1(9Z)/14:1(9Z)) + Phosphate; enzyme: Phosphatidylglycerophosphatase and protein-tyrosine phosphatase 1 (PTPMT1)
8. CDP-DG(15:0/18:3(9Z,12Z,15Z)) + PG(14:1(9Z)/14:1(9Z)) => Cytidine monophosphate + CL(14:1(9Z)/14:1(9Z)/15:0/18:3(9Z,12Z,15Z)); enzyme: Probable cardiolipin synthase (CMP-forming) (CLS)

Linked pathways:
Glycolysis via Dihydroxyacetone phosphate